One subsystem of Andres (Talon-Jost/SynCom), a genome-scale metabolic model of an organism or community that the file does not name: 5 reactions and 2 genes.

reaction | equation | compartment | EC | gene rule | PMID
S-methyl-5'-thioadenosine:phosphate S-methyl-5-thio-alpha-D-ribosyl-transferase | Phosphate + 5-Methylthioadenosine <=> Adenine + methylthioribose-1-phosphate | cytosol | 2.4.2.28 | gnl_DSMZ_unitig_0_quiver_consensus_6061072_6060356 | -
5-Methylthio-5-deoxy-D-ribose-1-phosphate ketol-isomerase | methylthioribose-1-phosphate <=> methylthioribulose-1-phosphate | cytosol | 5.3.1.23 | gnl_DSMZ_unitig_0_quiver_consensus_4982057_4980984 | -
5-deoxyadenosine phosphorylase | Phosphate + 5'-Deoxyadenosine => Adenine + 5-Deoxyribose-1-phosphate | cytosol | 2.4.2.28 | gnl_DSMZ_unitig_0_quiver_consensus_6061072_6060356 | -
S-methyl-5-thioribose-1-phosphate isomerase | 5-Deoxyribose-1-phosphate <=> 5-deoxy-D-ribulose-1-phosphate-c0 | cytosol | 5.3.1.23 | gnl_DSMZ_unitig_0_quiver_consensus_4982057_4980984 | -
5-deoxyribulose-1-phosphate aldolase | 5-deoxy-D-ribulose-1-phosphate-c0 <=> Acetaldehyde + Glycerone-phosphate | cytosol | 4.1.2.62 | - | -

Subsystem: 5'-deoxyadenosine degradation I